AGORA2 Alistipes timonensis JC136: Alanine and aspartate metabolism
Organism: Alistipes timonensis JC136
8 reactions and 9 genes.

1. Alanine dehydrogenase (EC 1.4.1.1)
   L-alanine + H2O + NAD+ <-> H+ + NADH + Ammonium + Pyruvate  (cytosol)
   Genes: ald

2. Alanine Racemase, EC 5.1.1.1
   L-alanine <-> D-alanine  (cytosol)
   Genes: alr

3. D-alanine--D-alanine ligase (EC 6.3.2.4)
   2 D-alanine + ATP -> ADP + D-Alanyl-D-alanine + H+ + phosphate  (cytosol)

4. Argininosuccinate Synthase, EC 6.3.4.5
   L-aspartate + ATP + L-citrulline -> AMP + N(omega)-(L-Arginino)succinate + H+ + Diphosphate  (cytosol)
   Genes: argG

5. Argininosuccinate Lyase, EC 4.3.2.1
   N(omega)-(L-Arginino)succinate <-> L-arginine + Fumarate  (cytosol)
   Genes: argH

6. asparagine synthetase, EC 6.3.1.1
   L-aspartate + ATP + Ammonium -> AMP + L-asparagine + H+ + Diphosphate  (cytosol)
   Genes: asnA

7. L-aspartase, EC 4.3.1.1
   L-aspartate -> Fumarate + Ammonium  (cytosol)
   Genes: aspA

8. Aspartate Transaminase, EC 2.6.1.1
   2-Oxoglutarate + L-aspartate <-> L-glutamate + Oxaloacetate  (cytosol)
   Genes: BLU78_RS13625 or BLU78_RS09935 or BLU78_RS01965

Genes: ald, alr, argH, argG, asnA, aspA, BLU78_RS13625, BLU78_RS09935, BLU78_RS01965